One subsystem of SRR22360833_bin.1 (ParkinsonLab/Chicken_microbiome), a genome-scale metabolic model of an organism or community that the file does not name: 4 reactions and 1 gene.

- H+ + NADH + (5beta,7alpha,12alpha)-7,12-dihydroxy-3-oxocholan-24-oate <=> NAD + (3beta,5beta,7alpha,12alpha)-3,7,12-trihydroxycholan-24-oate in the cytosol. 3beta-hydroxysteroid dehydrogenase (EC 1.1.1.391), encoded by k141_193690_483_1349.
- NAD + Isolithocholate <=> H+ + NADH + 3-Oxo-5beta-cholanate in the cytosol. 3beta-hydroxycholanate 3-dehydrogenase (NAD+) forming isoLCA (EC 1.1.1.391), encoded by k141_193690_483_1349.
- NAD + 3beta,12alpha-dihydroxy-5beta-cholan-24-oate <=> H+ + NADH + (5beta,12alpha)-12-hydroxy-3-oxocholan-24-oate in the cytosol. 3beta-hydroxycholanate 3-dehydrogenase (NAD+) forming isoDCA (EC 1.1.1.391), encoded by k141_193690_483_1349.
- H+ [cytosol] + NADH [cytosol] + (5beta,7alpha,12alpha)-7,12-dihydroxy-3-oxocholan-24-oate [extracellular space] <=> NAD [cytosol] + (3beta,5beta,7alpha,12alpha)-3,7,12-trihydroxycholan-24-oate [extracellular space]. 3-beta hydroxysteroid dehydrogenase, NAD+ dependent (EC 1.1.1.391), encoded by k141_193690_483_1349.

Subsystem: bile acids 3-O-epimerization